One subsystem of AGORA2 Escherichia coli 99 0713, a genome-scale metabolic model of Escherichia coli 99 0713, version 2.01: 16 reactions and 36 genes.

- 2-Hydroxy-3-oxoadipate + CO2 ⇌ 2-Oxoglutarate + glyoxylate + H+ in the cytosol. 2-Hydroxy-3-oxoadipate glyoxylate-lyase (carboxylating), encoded by BE07_RS10320.
- 2 glyoxylate + H+ → 2-Hydroxy-3-oxopropanoate + CO2 in the cytosol. glyoxalate carboligase (EC 4.1.1.47), encoded by WP_001096881.1 or BE07_RS19890.
- 3-hydroxypyruvate ⇌ 2-Hydroxy-3-oxopropanoate in the cytosol. hydroxypyruvate isomerase (EC 5.3.1.22), encoded by BE07_RS19885 or WP_000943570.1.
- 2-Hydroxy-3-oxopropanoate + H+ + NADH → D-glycerate + NAD+ in the cytosol. tartronate semialdehyde reductase irreversible, encoded by (WP_001303675.1 or BE07_RS06030 or WP_000765822.1 or BE07_RS19880) or (BE07_RS19880 or WP_000765822.1 or BE07_RS06030 or WP_001303675.1).
- ATP + D-glycerate → D-Glycerate 2-phosphate + ADP + H+ in the cytosol. Glycerate Kinase (EC 2.7.1.165, 2.7.1.31), encoded by BE07_RS13570 or BE07_RS09430 or WP_001302086.1.
- 2-Hydroxy-3-oxopropanoate + H+ + NADPH ⇌ D-glycerate + NADP+ in the cytosol. tartronate semialdehyde reductase, NADP (EC 1.1.1.60), encoded by (WP_000765822.1 or BE07_RS19880 or WP_001303675.1 or BE07_RS06030) or (WP_000765822.1 or BE07_RS19880 or WP_001303675.1 or BE07_RS06030).
- glyoxylate + H2O + NAD+ → 2 H+ + NADH + oxalate(2-) in the cytosol. Glyoxylate Oxidase, encoded by WP_001301920.1 or WP_000153502.1 or WP_000115947.1 or WP_001075665.1 or WP_000048659.1.
- CoA + H+ + L-malate ⇌ Acetyl-CoA + glyoxylate + H2O in the cytosol. Glyoxylate synthase, reversible (EC 2.3.3.9), encoded by 1005424.3.4845_44.peg.
- Formate + NAD+ → CO2 + NADH in the cytosol. Formate Dehydrogenase (EC 1.2.1.2), encoded by BE07_RS00500 or BE07_RS14175 or BE07_RS00495 or BE07_RS14130 or (BE07_RS02400 or BE07_RS02405) or BE07_RS02415 or BE07_RS02410 or BE07_RS02395.
- glycolaldehyde + H2O + NAD+ ⇌ glycolate + 2 H+ + NADH in the cytosol. Glycolaldehyde dehydrogenase (EC 1.2.1.21), encoded by BE07_RS14435.
- H+ + (S)-lactaldehyde + NADH ⇌ (S)-propane-1,2-diol + NAD+ in the cytosol. lacaldehyde reductase (S-propane-1,2-diol forming) (EC 1.1.1.77), encoded by (BE07_RS07635 or WP_000013588.1) or (BE07_RS07635 or WP_000013588.1).
- 2-phosphonatoglycolate(3-) + H2O → glycolate + phosphate in the cytosol. Phosphoglycolate Phosphatase (EC 3.1.3.18), encoded by BE07_RS05050 or WP_000032691.1.
- H+ + L-tartrate → CO2 + D-glycerate in the cytosol. (R,R)-tartrate carboxy-lyase (D-glycerate-forming), irreversible, encoded by BE07_RS12755 and BE07_RS12755.
- L-tartrate → H2O + Oxaloacetate in the cytosol. L(+)-tartrate dehydratase (EC 4.2.1.32), encoded by BE07_RS06325 or BE07_RS06330.
- NAD+ + L-tartrate ⇌ H+ + NADH + Oxaloglycolate in the cytosol. tartrate dehydrogenase (EC 1.1.1.93), encoded by (BE07_RS12755 and BE07_RS12755) or (BE07_RS12755 or WP_000978495.1).
- NAD+ + meso-Tartrate ⇌ H+ + NADH + Oxaloglycolate in the cytosol. meso-Tartaric acid:NAD+ oxidoreductase (EC 1.1.1.93), encoded by (BE07_RS12755 and BE07_RS12755) or (BE07_RS12755 or WP_000978495.1).

Subsystem: Glyoxylate and dicarboxylate metabolism